Fatty Acid Degradation in an organism or community that the file does not name
Subsystem of Caulobacter_AP07_pacbio.gbk_genome_proteins_newids (pranjan77/syncom_tests), a genome-scale metabolic model of an organism or community that the file does not name. It holds 5 reactions and 3 genes.
The model file names no subsystems; reactions are grouped by the subsystem or pathway that their identifiers have in BiGG, VMH, KEGG or MetaCyc, so a group may be only a fragment of its pathway.

reaction | equation | compartment | EC | gene rule | PMID
Acyl-CoA dehydrogenase (hexanoyl-CoA) | H+ + Trans-Hex-2-enoyl-CoA + Nicotinamide adenine dinucleotide - reduced <=> Hexanoyl-CoA (n-C6:0CoA) + Nicotinamide adenine dinucleotide | cytosol | 1.3.1.44 | Caulobacter_AP07_pacbio_PROKKA_03493 | -
Acyl-CoA dehydrogenase (octanoyl-CoA) | Nicotinamide adenine dinucleotide + Octanoyl-CoA (n-C8:0CoA) <=> H+ + Nicotinamide adenine dinucleotide - reduced + Trans-Oct-2-enoyl-CoA | cytosol | 1.3.99.3 | Caulobacter_AP07_pacbio_PROKKA_03493 | -
Acyl-CoA dehydrogenase (tetradecanoyl-CoA) | Nicotinamide adenine dinucleotide + Tetradecanoyl-CoA (n-C14:0CoA) <=> H+ + Nicotinamide adenine dinucleotide - reduced + Trans-Tetradec-2-enoyl-CoA | cytosol | 1.3.99.3 | Caulobacter_AP07_pacbio_PROKKA_03493 | -
3 hydroxyacyl CoA dehydratase  3 hydroxybutanoyl CoA | (S)-3-Hydroxybutanoyl-CoA <=> (R)-3-Hydroxybutyryl-CoA | cytosol | - | Caulobacter_AP07_pacbio_PROKKA_03651 | -
HBCH | (S)-3-Hydroxybutanoyl-CoA + 4 H+ => Crotonyl-CoA + H2O | cytosol | - | Caulobacter_AP07_pacbio_PROKKA_04759 | -

Genes: Caulobacter_AP07_pacbio_PROKKA_03493, Caulobacter_AP07_pacbio_PROKKA_03651, Caulobacter_AP07_pacbio_PROKKA_04759